Lactobacillus satsumensis DSM 16230 = JCM 12392 (Tjmoutinho/Lactobacillus): Atrazine degradation
Organism: Liquorilactobacillus satsumensis DSM 16230 = JCM 12392
4 reactions and 3 genes.
The model file names no subsystems; reactions are grouped by the subsystem or pathway that their identifiers have in BiGG, VMH, KEGG or MetaCyc, so a group may be only a fragment of its pathway.

1. rxn04779, EC 3.5.4.-
   H2O + H+ + Cyromazine ⇌ NH3 + N-Cyclopropylammeline  (cytosol)
   Genes: 1423801_._3_._peg_._487 or 1423801_._3_._peg_._488

2. rxn04780, EC 3.5.4.-
   H2O + H+ + N-Cyclopropylammeline ⇌ NH3 + N-Cyclopropylammelide  (cytosol)
   Genes: 1423801_._3_._peg_._487 or 1423801_._3_._peg_._488

3. rxn04781, EC 3.5.4.-
   H2O + H+ + N-Cyclopropylammelide ⇌ Cyanuric acid + Cyclopropylamine  (cytosol)
   Genes: 1423801_._3_._peg_._487 or 1423801_._3_._peg_._488

4. biuret amidohydrolase, EC 3.5.1.84
   H2O + Biuret ⇌ NH3 + Allophanate  (cytosol)
   Genes: 1423801_._3_._peg_._3494